SGB_008 (petemeng/metagenomics-best-practices): uracil degradation I (reductive)
Organism: an organism or community that the file does not name
3 reactions and 2 genes.

reaction | equation | compartment | EC | gene rule | PMID
rxn01626_c0: 5,6-Dihydrouracil amidohydrolase | H2O + Hydrouracil -> H+ + 3-Ureidopropanoate | cytosol | 3.5.2.2 | SGB_008__k141_41235_4 or SGB_008__k141_42059_1 | -
rxn02190_c0: 5,6-Dihydrothymine amidohydrolase | H2O + Dihydrothymine <-> H+ + 3-Ureidoisobutyrate | cytosol | 3.5.2.2 | SGB_008__k141_41235_4 or SGB_008__k141_42059_1 | -
rxn11755_c0: 5,6-dihydro-5-fluorouracil amidohydrolase | H2O + 5-Fluorodihydrouracil <-> H+ + 2-Fluoro-3-ureidopropionic acid | cytosol | 3.5.2.2 | SGB_008__k141_41235_4 or SGB_008__k141_42059_1 | -